Cardiolipin Biosynthesis CL(i-15:0/21:0/i-22:0/24:0) (SMP0253221)

Organism: Homo sapiens
Category: Metabolite Pathway / Metabolic

Summary:
Cardiolipin (CL) is an important component of the inner mitochondrial membrane where it constitutes about 20% of the total lipid composition. It is essential for the optimal function of numerous enzymes that are involved in mitochondrial energy metabolism (Wikipedia). Cardiolipin biosynthesis occurs mainly in the mitochondria, but there also exists an alternative synthesis route for CDP-diacylglycerol that takes place in the endoplasmic reticulum. This second route may supplement this pathway. All membrane-localized enzymes are coloured dark green in the image. First, dihydroxyacetone phosphate (or glycerone phosphate) from glycolysis is used by the cytosolic enzyme glycerol-3-phosphate dehydrogenase [NAD(+)] to synthesize sn-glycerol 3-phosphate. Second, the mitochondrial outer membrane enzyme glycerol-3-phosphate acyltransferase esterifies an acyl-group to the sn-1 position of sn-glycerol 3-phosphate to form 1-acyl-sn-glycerol 3-phosphate (lysophosphatidic acid or LPA). Third, the enzyme 1-acyl-sn-glycerol-3-phosphate acyltransferase converts LPA into phosphatidic acid (PA or 1,2-diacyl-sn-glycerol 3-phosphate) by esterifying an acyl-group to the sn-2 position of the glycerol backbone. PA is then transferred to the inner mitochondrial membrane to continue cardiolipin synthesis. Fourth, magnesium-dependent phosphatidate cytidylyltransferase catalyzes the conversion of PA into CDP-diacylglycerol. Fifth, CDP-diacylglycerol--glycerol-3-phosphate 3-phosphatidyltransferase synthesizes phosphatidylglycerophosphate (PGP). Sixth, phosphatidylglycerophosphatase and protein-tyrosine phosphatase dephosphorylates PGP to form phosphatidylglycerol (PG). Last, cardiolipin synthase catalyzes the synthesis of cardiolipin by transferring a phosphatidyl group from a second CDP-diacylglycerol to PG. It requires a divalent metal cation cofactor.

References:
PMID 16678169, PMID 21173190, PMID 22409430, PMID 18238778, PMID 16460752, PMID 24549054, PMID 7772607, PMID 14702039, PMID 17974005